Vitamins & Cofactor Biosynthesis in an organism or community that the file does not name
Subsystem of bigg_universe (cdanielmachado/carveme), a genome-scale metabolic model of an organism or community that the file does not name. It holds 37 reactions.
The model file names no subsystems; reactions are grouped by the subsystem or pathway that their identifiers have in BiGG, VMH, KEGG or MetaCyc, so a group may be only a fragment of its pathway.

1. 2-phospho-L-lactate synthase
   GTP + L-Lactate <=> 2-phospho-L-lactate + GDP + H+  (cytosol)
   MetaNetX MNXR94829

2. LPPG synthetase, EC 2.7.7.68
   2-phospho-L-lactate + GTP + H+ <=> Lactyl-(2)-diphospho-(5')-guanosine + Diphosphate  (cytosol)
   Rhea 30519, 30520; KEGG R09397; MetaNetX MNXR101200

3. LPPG:Fo 2-phospho-L-lactate transferase, EC 2.7.8.28
   7,8-didemethyl-8-hydroxy-5-deazariboflavin + Lactyl-(2)-diphospho-(5')-guanosine <=> Coenzyme ferredoxin 420-0 + GMP + H+  (cytosol)
   Rhea 27510, 27511; KEGG R09398; MetaNetX MNXR101134

4. GF4GL 0, EC 6.3.2.31
   Coenzyme ferredoxin 420-0 + L-Glutamate + GTP <=> Coenzyme ferredoxin 420-1 + GDP + H+ + Phosphate  (cytosol)
   Rhea 30555, 30556; KEGG R09399; MetaNetX MNXR100100

5. GF4GL 1, EC 6.3.2.34
   Coenzyme ferredoxin 420-1 + L-Glutamate + GTP <=> Coenzyme ferredoxin 420-2 (oxidized) + GDP + H+ + Phosphate  (cytosol)
   Rhea 30523, 30524; KEGG R09400; MetaNetX MNXR100101

6. CF3Ha
   Coenzyme F390 (adenosine) + H2O <=> AMP + Coenzyme ferredoxin 420-2 (oxidized) + H+  (cytosol)
   MetaNetX MNXR96648

7. CF3Hg
   Coenzyme F390 (guanosine) + H2O <=> Coenzyme ferredoxin 420-2 (oxidized) + GMP + H+  (cytosol)
   MetaNetX MNXR96649

8. CF3Sa, EC 2.7.7.
   ATP + Coenzyme ferredoxin 420-2 (oxidized) <=> Coenzyme F390 (adenosine) + Diphosphate  (cytosol)
   MetaNetX MNXR96650

9. CF3Sg, EC 2.7.7.
   Coenzyme ferredoxin 420-2 (oxidized) + GTP <=> Coenzyme F390 (guanosine) + Diphosphate  (cytosol)
   MetaNetX MNXR96651

10. GF4GL 2
   Coenzyme ferredoxin 420-2 (oxidized) + L-Glutamate + GTP <=> Coenzyme ferredoxin 420-3 + GDP + H+ + Phosphate  (cytosol)
   MetaNetX MNXR100102

11. GF4GL 3
   Coenzyme ferredoxin 420-3 + L-Glutamate + GTP <=> Coenzyme ferredoxin 420-4 + GDP + H+ + Phosphate  (cytosol)
   MetaNetX MNXR100103

12. GF4GL 4
   Coenzyme ferredoxin 420-4 + L-Glutamate + GTP <=> Coenzyme ferredoxin 420-5 + GDP + H+ + Phosphate  (cytosol)
   MetaNetX MNXR100104

13. GF4GL 5
   Coenzyme ferredoxin 420-5 + L-Glutamate + GTP <=> Coenzyme ferredoxin 420-6 + GDP + H+ + Phosphate  (cytosol)
   MetaNetX MNXR100105

14. GF4GL 6
   Coenzyme ferredoxin 420-6 + L-Glutamate + GTP <=> Coenzyme ferredoxin 420-7 + GDP + H+ + Phosphate  (cytosol)
   MetaNetX MNXR100106

15. IPDDI3x
   Coenzyme ferredoxin 420-2 (oxidized) + H+ + Isopentenyl diphosphate + NADH <=> Dimethylallyl diphosphate + Coenzyme ferredoxin 420-2 (reduced) + NAD+  (cytosol)
   MetaNetX MNXR100871

16. IPDDI3y
   Coenzyme ferredoxin 420-2 (oxidized) + H+ + Isopentenyl diphosphate + NADPH <=> Dimethylallyl diphosphate + Coenzyme ferredoxin 420-2 (reduced) + NADP+  (cytosol)
   MetaNetX MNXR100872

17. ADOCBLS2
   Adenosine-GDP-cobinamide + N1-(alpha-D-ribosyl)-5-hydroxybenzimidazole <=> Adenosylcobalamin-HBI + GMP + H+  (cytosol)
   MetaNetX MNXR95470

18. CBLAT2
   ATP + Cob(I)alamin-HBI + H+ <=> Adenosylcobalamin-HBI + Inorganic triphosphate  (cytosol)
   MetaNetX MNXR96477

19. 5HBZIDS
   Riboflavin C17H20N4O6 <=> 5-hydroxybenzimidazole + Unknown riboflavin degradation product  (cytosol)
   MetaNetX MNXR95076

20. NN5HBPRT
   5-hydroxybenzimidazole + Nicotinate D-ribonucleotide <=> N1-(5-Phospho-alpha-D-ribosyl)-5-hydroxybenzimidazole + H+ + Nicotinate  (cytosol)
   MetaNetX MNXR101976

21. RZ5PP2
   N1-(5-Phospho-alpha-D-ribosyl)-5-hydroxybenzimidazole + H2O <=> Phosphate + N1-(alpha-D-ribosyl)-5-hydroxybenzimidazole  (cytosol)
   MetaNetX MNXR104117

22. [acyl-carrier-protein] phosphodiesterase, EC 3.1.4.14
   Acyl carrier protein + H2O <=> Apoprotein + H+ + Pantetheine 4'-phosphate  (cytosol)
   MetaNetX MNXR95411

23. MNXR85327, EC 3.5.1.90
   Adenosyl cobinamide + H2O <=> Adenosyl-cobyric acid + 1-Aminopropan-2-ol  (cytosol)
   KEGG R05226; MetaNetX MNXR95464

24. APPLP
   1-Aminopropan-2-ol + ATP <=> ADP + D-1-Aminopropan-2-ol O-phosphate + H+  (cytosol)
   MetaNetX MNXR95895

25. CBLD
   Cob(I)alamin <=> Cobinamide + Unknown degradation product of cbl1 for adocbl-HBI synthesis  (cytosol)
   MetaNetX MNXR96479

26. DMHDRFS
   3-(4-Hydroxyphenyl)pyruvate + 4-(1-D-Ribitylamino)-5-aminouracil + H2O + 2 NADP+ <=> 7,8-didemethyl-8-hydroxy-5-deazariboflavin + 2 H+ + 2 NADPH + Ammonium + Oxalate  (cytosol)
   MetaNetX MNXR97520

27. F430S1
   2 ATP + Dihydrosirohydrochlorin + 2 L-Glutamine + 2 H2O + Nickel <=> 2 ADP + Coenzyme F390 precursor 1 + 2 L-Glutamate + 5 H+ + 2 Phosphate  (cytosol)
   MetaNetX MNXR99063

28. F430S2
   Coenzyme F390 precursor 1 + 2 H+ + NADH <=> Coenzyme F430 precursor 2 + NAD+  (cytosol)
   MetaNetX MNXR99064

29. F430S3
   Coenzyme F430 precursor 2 + H+ + NADH <=> Coenzyme f430 precursor 3 + NAD+  (cytosol)
   MetaNetX MNXR99065

30. F430S4
   Coenzyme f430 precursor 3 <=> 15,17-seco-F430-17-acid  (cytosol)
   MetaNetX MNXR99066

31. F430S5
   H+ + 15,17-seco-F430-17-acid <=> Coenzyme F430 + H2O  (cytosol)
   MetaNetX MNXR99067

32. TAPTPP
   H2O + Triaminopyrimidine triphosphate <=> 2 5 Diamino 6 hydroxy 4 5 phosphoribosylamino pyrimidine + H+ + Diphosphate  (cytosol)
   MetaNetX MNXR104716

33. DROPPRx
   2 5 Diamino 6 hydroxy 4 5 phosphoribosylamino pyrimidine + H+ + NADH <=> 2 5 diamino 6 ribitylamino 4 3H pyrimidinone 5 phosphate C9H16N5O8P + NAD+  (cytosol)
   MetaNetX MNXR97785

34. MDHi2, EC 1.1.1.299, 1.1.1.37
   H+ + NADH + Oxaloacetate <=> L-Malate + NAD+  (cytosol)
   Rhea 21432, 21433; KEGG R00342; MetaNetX MNXR101439

35. MDHy, EC 1.1.1.299, 1.1.1.82
   L-Malate + NADP+ <=> H+ + NADPH + Oxaloacetate  (cytosol)
   Rhea 10824, 10825; KEGG R00343; MetaNetX MNXR101444

36. SLDxi2, EC 1.1.1.310
   3-Sulfopyruvate + H+ + NADH <=> NAD+ + Sl L c  (cytosol)
   Rhea 28194, 28195; KEGG R05693; MetaNetX MNXR104442

37. SLDy, EC 1.1.1.272
   NADP+ + Sl L c <=> 3-Sulfopyruvate + H+ + NADPH  (cytosol)
   KEGG R05694; MetaNetX MNXR104443